One subsystem of nies144 (asaldivar93/haematococcus_lacustris), a genome-scale metabolic model of an organism or community that the file does not name: 6 reactions and 4 genes.

1. citrate synthase, EC 2.3.3.1, 2.3.3.16, 2.3.3.3
   Acetyl-CoA + H2O + Oxaloacetate -> Citrate + CoA + H+  (cytoplasm)

2. citrate synthase, mitochondrial, EC 2.3.3.1, 2.3.3.16, 2.3.3.3
   Acetyl-CoA + H2O + Oxaloacetate -> Citrate + CoA + H+  (mitochondrion)

3. citrate synthase, glyoxysomal
   Acetyl-CoA + H2O + Oxaloacetate -> Citrate + CoA + H+  (glyoxysome)

4. isocitrate dehydrogenase (NAD), EC 1.1.1.286, 1.1.1.41
   Isocitrate + NAD+ -> 2-Oxoglutarate + CO2 + NADH  (mitochondrion)
   Genes: GFH20086.1 or GFH20086.1 or GFH20086.1 or GFH07891.1

5. 2-oxoglutarate dehydrogenase E1 component
   2-Oxoglutarate + H+ + Lipoamide -> CO2 + S-Succinyldihydrolipoamide  (mitochondrion)

6. malate dehydrogenase, chloroplast (NADP)
   L-Malate + NADP+ -> H+ + NADPH + Oxaloacetate  (chloroplast)
   Genes: GFH14126.1 or GFH08330.1

Genes: GFH20086.1, GFH07891.1, GFH14126.1, GFH08330.1

Subsystem: G_TCA cycle